# Alanine, aspartate and glutamate metabolism - Coxiella burnetii Dugway 5J108-111
KEGG pathway cbd00250
Organism: Coxiella burnetii Dugway 5J108-111 (Prokaryotes > Bacteria > other Gammaproteobacteria > Coxiella)
Genes are placed on KEGG's reference pathway by orthology. The organism may not use every step.
Class: Metabolism > Amino acid metabolism

Reactions:
Succinate semialdehyde => Succinate. Succinate semialdehyde + NAD+ + H2O <=> Succinate + NADH + H+ (R00713, EC 1.2.1.16). Catalysed by succinate-semialdehyde dehydrogenase / glutarate-semialdehyde dehydrogenase: CBUD_1292.
Succinate semialdehyde => Succinate. Succinate semialdehyde + NADP+ + H2O <=> Succinate + NADPH + H+ (R00714, EC 1.2.1.16, 1.2.1.79). Catalysed by succinate-semialdehyde dehydrogenase / glutarate-semialdehyde dehydrogenase: CBUD_1292.
L-Glutamate <=> Ammonia + 2-Oxoglutarate. L-Glutamate + NAD+ + H2O <=> 2-Oxoglutarate + Ammonia + NADH + H+ (R00243, EC 1.4.1.2). Catalysed by glutamate dehydrogenase: CBUD_1311.
L-Glutamate => L-Glutamine. ATP + L-Glutamate + Ammonia <=> ADP + Orthophosphate + L-Glutamine (R00253, EC 6.3.1.2). Catalysed by glutamine synthetase: glnA (CBUD_1573).
L-Glutamine => Ammonia + L-Glutamate. L-Glutamine + H2O <=> L-Glutamate + Ammonia (R00256, EC 6.3.5.5). Catalysed by carbamoyl-phosphate synthase large subunit: carB (CBUD_1370); carbamoyl-phosphate synthase small subunit: carA (CBUD_1371).
L-Glutamine => Carbamoyl phosphate. 2 ATP + L-Glutamine + HCO3- + H2O <=> 2 ADP + Orthophosphate + L-Glutamate + Carbamoyl phosphate (R00575, EC 6.3.5.5). Catalysed by carbamoyl-phosphate synthase large subunit: carB; carbamoyl-phosphate synthase small subunit: carA.
L-Glutamine => D-Glucosamine 6-phosphate. L-Glutamine + D-Fructose 6-phosphate <=> L-Glutamate + D-Glucosamine 6-phosphate (R00768, EC 2.6.1.16). Catalysed by glutamine---fructose-6-phosphate transaminase (isomerizing): glmS (CBUD_0013).
L-Glutamine => 5-Phosphoribosylamine. 5-Phosphoribosylamine + Diphosphate + L-Glutamate <=> L-Glutamine + 5-Phospho-alpha-D-ribose 1-diphosphate + H2O (R01072, EC 2.4.2.14). Catalysed by amidophosphoribosyltransferase: purF (CBUD_0961).
(S)-1-Pyrroline-5-carboxylate <=> L-Glutamate. (S)-1-Pyrroline-5-carboxylate + NAD+ + 2 H2O <=> L-Glutamate + NADH + H+ (R00707, EC 1.2.1.88). Catalysed by RHH-type transcriptional regulator, proline utilization regulon repressor / proline dehydrogenase / delta 1-pyrroline-5-carboxylate dehydrogenase: putA (CBUD_0641).
(S)-1-Pyrroline-5-carboxylate <=> L-Glutamate. (S)-1-Pyrroline-5-carboxylate + NADP+ + 2 H2O <=> L-Glutamate + NADPH + H+ (R00708, EC 1.2.1.88). Catalysed by RHH-type transcriptional regulator, proline utilization regulon repressor / proline dehydrogenase / delta 1-pyrroline-5-carboxylate dehydrogenase: putA.
Pyruvate => L-Alanine. L-Alanine + NAD+ + H2O <=> Pyruvate + Ammonia + NADH + H+ (R00396, EC 1.4.1.1). Catalysed by alanine dehydrogenase: ald (CBUD_1216).
L-Aspartate <=> Oxaloacetate. L-Aspartate + 2-Oxoglutarate <=> Oxaloacetate + L-Glutamate (R00355, EC 2.6.1.1). Catalysed by aspartate aminotransferase: aspC (CBUD_1545).
L-Aspartate => Oxaloacetate. L-Aspartate + H2O + Oxygen <=> Oxaloacetate + Ammonia + Hydrogen peroxide (R00357, EC 1.4.3.16). Catalysed by L-aspartate oxidase: nadB (CBUD_2006).
L-Aspartate <=> L-Asparagine. ATP + L-Aspartate + L-Glutamine + H2O <=> AMP + Diphosphate + L-Asparagine + L-Glutamate (R00578, EC 6.3.5.4). Catalysed by asparagine synthase (glutamine-hydrolysing): asnB2 (CBUD_0896), asnB1 (CBUD_0905).
L-Aspartate => N6-(1,2-Dicarboxyethyl)-AMP. GTP + IMP + L-Aspartate <=> GDP + Orthophosphate + N6-(1,2-Dicarboxyethyl)-AMP (R01135, EC 6.3.4.4). Catalysed by adenylosuccinate synthase: purA (CBUD_1049).
N6-(1,2-Dicarboxyethyl)-AMP => Fumarate. N6-(1,2-Dicarboxyethyl)-AMP <=> Fumarate + AMP (R01083, EC 4.3.2.2). Catalysed by adenylosuccinate lyase: purB (CBUD_0889).
L-Aspartate => N-Carbamoyl-L-aspartate. Carbamoyl phosphate + L-Aspartate <=> Orthophosphate + N-Carbamoyl-L-aspartate (R01397, EC 2.1.3.2). Catalysed by aspartate carbamoyltransferase catalytic subunit: pyrB (CBUD_2195).
